Pathway: Biosynthesis of amino acids - Mangifera indica (mango)
KEGG pathway minc01230
Organism: Mangifera indica (mango) (Eukaryotes > Plants > Eudicots > Sumac family)
Genes are placed on KEGG's reference pathway by orthology. The organism may not use every step.
Class: Pathway map

## Valine/isoleucine biosynthesis, pyruvate => valine / 2-oxobutanoate => isoleucine (module M00019, complete in this genome)
Step 1: Pyruvate => (S)-2-Acetolactate. (S)-2-Acetolactate + CO2 <=> 2 Pyruvate (R00226, EC 2.2.1.6). Catalysed by acetolactate synthase I/II/III large subunit: 123217293, 123224073; acetolactate synthase I/III small subunit: 123197005, 123218219, 123220992.
Step 2: (S)-2-Acetolactate <=> 3-Hydroxy-3-methyl-2-oxobutanoic acid (R05071, EC 1.1.1.86). Catalysed by ketol-acid reductoisomerase: 123195805, 123213687, 123221792, 123223821, 123224972.
Step 3: 3-Hydroxy-3-methyl-2-oxobutanoic acid => (R)-2,3-Dihydroxy-3-methylbutanoate. (R)-2,3-Dihydroxy-3-methylbutanoate + NADP+ <=> 3-Hydroxy-3-methyl-2-oxobutanoic acid + NADPH + H+ (R04440, EC 1.1.1.86). Catalysed by ketol-acid reductoisomerase: 123195805, 123213687, 123221792, 123223821, 123224972.
- Alternative to steps 2-3: (S)-2-Acetolactate => (R)-2,3-Dihydroxy-3-methylbutanoate. (R)-2,3-Dihydroxy-3-methylbutanoate + NADP+ <=> (S)-2-Acetolactate + NADPH + H+ (R04439, EC 1.1.1.86). Catalysed by ketol-acid reductoisomerase: 123195805, 123213687, 123221792, 123223821, 123224972.
Step 4: (R)-2,3-Dihydroxy-3-methylbutanoate => 3-Methyl-2-oxobutanoic acid. (R)-2,3-Dihydroxy-3-methylbutanoate <=> 3-Methyl-2-oxobutanoic acid + H2O (R04441, EC 4.2.1.9). Catalysed by dihydroxy-acid dehydratase: 123221308.
Step 5: 3-Methyl-2-oxobutanoic acid <=> L-Valine. L-Valine + 2-Oxoglutarate <=> 3-Methyl-2-oxobutanoic acid + L-Glutamate (R01214, EC 2.6.1.42). Catalysed by branched-chain amino acid aminotransferase: 123199604, 123202748, 123206193, 123213171, 123228857, 123228908, 123229222.
Step 6: New starting compound: 2-Oxobutanoate => (S)-2-Aceto-2-hydroxybutanoate. Pyruvate + 2-Oxobutanoate <=> (S)-2-Aceto-2-hydroxybutanoate + CO2 (R08648, EC 2.2.1.6). Catalysed by acetolactate synthase I/II/III large subunit: 123217293, 123224073; acetolactate synthase I/III small subunit: 123197005, 123218219, 123220992.
Step 7: (S)-2-Aceto-2-hydroxybutanoate <=> (R)-3-Hydroxy-3-methyl-2-oxopentanoate (R05069, EC 1.1.1.86). Catalysed by ketol-acid reductoisomerase: 123195805, 123213687, 123221792, 123223821, 123224972.
Step 8: (R)-3-Hydroxy-3-methyl-2-oxopentanoate => (R)-2,3-Dihydroxy-3-methylpentanoate. (R)-2,3-Dihydroxy-3-methylpentanoate + NADP+ <=> (R)-3-Hydroxy-3-methyl-2-oxopentanoate + NADPH + H+ (R05068, EC 1.1.1.86). Catalysed by ketol-acid reductoisomerase: 123195805, 123213687, 123221792, 123223821, 123224972.
Step 9: (R)-2,3-Dihydroxy-3-methylpentanoate => (S)-3-Methyl-2-oxopentanoic acid. (R)-2,3-Dihydroxy-3-methylpentanoate <=> (S)-3-Methyl-2-oxopentanoic acid + H2O (R05070, EC 4.2.1.9). Catalysed by dihydroxy-acid dehydratase: 123221308.
Step 10: (S)-3-Methyl-2-oxopentanoic acid <=> L-Isoleucine. L-Isoleucine + 2-Oxoglutarate <=> (S)-3-Methyl-2-oxopentanoic acid + L-Glutamate (R02199, EC 2.6.1.42). Catalysed by branched-chain amino acid aminotransferase: 123199604, 123202748, 123206193, 123213171, 123228857, 123228908, 123229222.

## Lysine biosynthesis, DAP aminotransferase pathway, aspartate => lysine (module M00527, complete in this genome)
Step 1: L-Aspartate => 4-Phospho-L-aspartate. ATP + L-Aspartate <=> ADP + 4-Phospho-L-aspartate (R00480, EC 2.7.2.4). Catalysed by aspartate kinase: 123195412; bifunctional aspartokinase / homoserine dehydrogenase 1: 123202576, 123229803.
Step 2: 4-Phospho-L-aspartate => L-Aspartate 4-semialdehyde. L-Aspartate 4-semialdehyde + Orthophosphate + NADP+ <=> 4-Phospho-L-aspartate + NADPH + H+ (R02291, EC 1.2.1.11). Catalysed by aspartate-semialdehyde dehydrogenase: 123215519, 123215694.
Step 3: L-Aspartate 4-semialdehyde => (2S,4S)-4-Hydroxy-2,3,4,5-tetrahydrodipicolinate. L-Aspartate 4-semialdehyde + Pyruvate <=> (2S,4S)-4-Hydroxy-2,3,4,5-tetrahydrodipicolinate + H2O (R10147, EC 4.3.3.7). Catalysed by 4-hydroxy-tetrahydrodipicolinate synthase: 123210327, 123227184.
Step 4: (2S,4S)-4-Hydroxy-2,3,4,5-tetrahydrodipicolinate => 2,3,4,5-Tetrahydrodipicolinate. 2,3,4,5-Tetrahydrodipicolinate + NAD+ + H2O <=> (2S,4S)-4-Hydroxy-2,3,4,5-tetrahydrodipicolinate + NADH + H+ (R04198, EC 1.17.1.8). Catalysed by 4-hydroxy-tetrahydrodipicolinate reductase: 123193596, 123207735, 123226966. Alternatively: 2,3,4,5-Tetrahydrodipicolinate + NADP+ + H2O <=> (2S,4S)-4-Hydroxy-2,3,4,5-tetrahydrodipicolinate + NADPH + H+ (R04199, EC 1.17.1.8). Catalysed by 4-hydroxy-tetrahydrodipicolinate reductase: 123193596, 123207735, 123226966.
Step 5: 2,3,4,5-Tetrahydrodipicolinate => LL-2,6-Diaminoheptanedioate. LL-2,6-Diaminoheptanedioate + 2-Oxoglutarate <=> 2,3,4,5-Tetrahydrodipicolinate + L-Glutamate + H2O (R07613, EC 2.6.1.83). Catalysed by LL-diaminopimelate aminotransferase: 123202900, 123213157, 123227488, 123230141.
Step 6: LL-2,6-Diaminoheptanedioate <=> meso-2,6-Diaminoheptanedioate (R02735, EC 5.1.1.7). Catalysed by diaminopimelate epimerase: 123218491.
Step 7: meso-2,6-Diaminoheptanedioate => L-Lysine. meso-2,6-Diaminoheptanedioate <=> L-Lysine + CO2 (R00451, EC 4.1.1.20). Catalysed by diaminopimelate decarboxylase: 123213143.

## Histidine biosynthesis, PRPP => histidine (module M00026, complete in this genome)
Step 1: 5-Phospho-alpha-D-ribose 1-diphosphate => 1-(5-Phospho-D-ribosyl)-ATP. 1-(5-Phospho-D-ribosyl)-ATP + Diphosphate <=> ATP + 5-Phospho-alpha-D-ribose 1-diphosphate (R01071, EC 2.4.2.17). Catalysed by ATP phosphoribosyltransferase: 123193145, 123213839.
Step 2: 1-(5-Phospho-D-ribosyl)-ATP => Phosphoribosyl-AMP. 1-(5-Phospho-D-ribosyl)-ATP + H2O <=> Phosphoribosyl-AMP + Diphosphate (R04035, EC 3.6.1.31). Catalysed by phosphoribosyl-AMP cyclohydrolase / phosphoribosyl-ATP pyrophosphohydrolase: 123196952.
Step 3: Phosphoribosyl-AMP => 5-(5-Phospho-D-ribosylaminoformimino)-1-(5-phosphoribosyl)-imidazole-4-carboxamide. Phosphoribosyl-AMP + H2O <=> 5-(5-Phospho-D-ribosylaminoformimino)-1-(5-phosphoribosyl)-imidazole-4-carboxamide (R04037, EC 3.5.4.19). Catalysed by phosphoribosyl-AMP cyclohydrolase / phosphoribosyl-ATP pyrophosphohydrolase: 123196952.
Step 4: 5-(5-Phospho-D-ribosylaminoformimino)-1-(5-phosphoribosyl)-imidazole-4-carboxamide <=> N-(5'-Phospho-D-1'-ribulosylformimino)-5-amino-1-(5''-phospho-D-ribosyl)-4-imidazolecarboxamide (R04640, EC 5.3.1.16). Catalysed by phosphoribosylformimino-5-aminoimidazole carboxamide ribotide isomerase: 123196705.
Step 5: N-(5'-Phospho-D-1'-ribulosylformimino)-5-amino-1-(5''-phospho-D-ribosyl)-4-imidazolecarboxamide => D-erythro-1-(Imidazol-4-yl)glycerol 3-phosphate. N-(5'-Phospho-D-1'-ribulosylformimino)-5-amino-1-(5''-phospho-D-ribosyl)-4-imidazolecarboxamide + L-Glutamine <=> D-erythro-1-(Imidazol-4-yl)glycerol 3-phosphate + 1-(5'-Phosphoribosyl)-5-amino-4-imidazolecarboxamide + L-Glutamate (R04558, EC 4.3.2.10). Catalysed by imidazole glycerol-phosphate synthase: 123193965, 123201884, 123207492.
Step 6: D-erythro-1-(Imidazol-4-yl)glycerol 3-phosphate => 3-(Imidazol-4-yl)-2-oxopropyl phosphate. D-erythro-1-(Imidazol-4-yl)glycerol 3-phosphate <=> 3-(Imidazol-4-yl)-2-oxopropyl phosphate + H2O (R03457, EC 4.2.1.19). Catalysed by imidazoleglycerol-phosphate dehydratase: 123212522.
Step 7: 3-(Imidazol-4-yl)-2-oxopropyl phosphate => L-Histidinol phosphate. L-Histidinol phosphate + 2-Oxoglutarate <=> 3-(Imidazol-4-yl)-2-oxopropyl phosphate + L-Glutamate (R03243, EC 2.6.1.9). Catalysed by histidinol-phosphate aminotransferase: 123209468, 123224678.
Step 8: L-Histidinol phosphate => L-Histidinol. L-Histidinol phosphate + H2O <=> L-Histidinol + Orthophosphate (R03013, EC 3.1.3.15). Catalysed by inositol-phosphate phosphatase / L-galactose 1-phosphate phosphatase / histidinol-phosphatase: 123213625.
Step 9: L-Histidinol => L-Histidinal. L-Histidinol + NAD+ <=> L-Histidinal + NADH + H+ (R03012, EC 1.1.1.23). Catalysed by histidinol dehydrogenase: 123205295, 123205297, 123205315, 123205341, 123218024, 123227082, 123227126.
Step 10: L-Histidinal => L-Histidine. L-Histidinal + H2O + NAD+ <=> L-Histidine + NADH + H+ (R01163, EC 1.1.1.23). Catalysed by histidinol dehydrogenase: 123205295, 123205297, 123205315, 123205341, 123218024, 123227082, 123227126.

## Shikimate pathway, phosphoenolpyruvate + erythrose-4P => chorismate (module M00022, complete in this genome)
Step 1: Phosphoenolpyruvate + D-Erythrose 4-phosphate => 2-Dehydro-3-deoxy-D-arabino-heptonate 7-phosphate. Phosphoenolpyruvate + D-Erythrose 4-phosphate + H2O <=> 2-Dehydro-3-deoxy-D-arabino-heptonate 7-phosphate + Orthophosphate (R01826, EC 2.5.1.54). Catalysed by 3-deoxy-7-phosphoheptulonate synthase: 123202727, 123205490, 123227459, 123228048, 123228803.
Step 2: 2-Dehydro-3-deoxy-D-arabino-heptonate 7-phosphate => 3-Dehydroquinate. 2-Dehydro-3-deoxy-D-arabino-heptonate 7-phosphate <=> 3-Dehydroquinate + Orthophosphate (R03083, EC 4.2.3.4). Catalysed by 3-dehydroquinate synthase: 123215320.
Step 3: 3-Dehydroquinate => 3-Dehydroshikimate. 3-Dehydroquinate <=> 3-Dehydroshikimate + H2O (R03084, EC 4.2.1.10). Catalysed by 3-dehydroquinate dehydratase / shikimate dehydrogenase: 123200829, 123211171, 123215655, 123220257, 123221043, 123221247.
Step 4: 3-Dehydroshikimate => Shikimate. Shikimate + NADP+ <=> 3-Dehydroshikimate + NADPH + H+ (R02413, EC 1.1.1.25). Catalysed by 3-dehydroquinate dehydratase / shikimate dehydrogenase: 123200829, 123211171, 123215655, 123220257, 123221043, 123221247.
Step 5: Shikimate => Shikimate 3-phosphate. ATP + Shikimate <=> ADP + Shikimate 3-phosphate (R02412, EC 2.7.1.71). Catalysed by shikimate kinase: 123199068, 123202729, 123205413, 123208310, 123230136.
Step 6: Shikimate 3-phosphate => 5-O-(1-Carboxyvinyl)-3-phosphoshikimate. Phosphoenolpyruvate + Shikimate 3-phosphate <=> Orthophosphate + 5-O-(1-Carboxyvinyl)-3-phosphoshikimate (R03460, EC 2.5.1.19). Catalysed by 3-phosphoshikimate 1-carboxyvinyltransferase: 123216564, 123224168.
Step 7: 5-O-(1-Carboxyvinyl)-3-phosphoshikimate => Chorismate. 5-O-(1-Carboxyvinyl)-3-phosphoshikimate <=> Chorismate + Orthophosphate (R01714, EC 4.2.3.5). Catalysed by chorismate synthase: 123192238, 123226987.

## Tryptophan biosynthesis, chorismate => tryptophan (module M00023, complete in this genome)
Step 1: Chorismate => Anthranilate. Chorismate + Ammonia <=> Anthranilate + Pyruvate + H2O (R00985, EC 4.1.3.27). Catalysed by anthranilate synthase component I: 123208416, 123227741, 123227742; anthranilate synthase component II: 123195019, 123228914. Alternatively: Chorismate + L-Glutamine <=> Anthranilate + Pyruvate + L-Glutamate (R00986, EC 4.1.3.27). Catalysed by anthranilate synthase component I: 123208416, 123227741, 123227742; anthranilate synthase component II: 123195019, 123228914.
Step 2: Anthranilate => N-(5-Phospho-D-ribosyl)anthranilate. N-(5-Phospho-D-ribosyl)anthranilate + Diphosphate <=> Anthranilate + 5-Phospho-alpha-D-ribose 1-diphosphate (R01073, EC 2.4.2.18). Catalysed by anthranilate phosphoribosyltransferase: 123204138, 123211361.
Step 3: N-(5-Phospho-D-ribosyl)anthranilate <=> 1-(2-Carboxyphenylamino)-1-deoxy-D-ribulose 5-phosphate (R03509, EC 5.3.1.24). Catalysed by phosphoribosylanthranilate isomerase: 123192199, 123227840.
Step 4: 1-(2-Carboxyphenylamino)-1-deoxy-D-ribulose 5-phosphate => Indoleglycerol phosphate. 1-(2-Carboxyphenylamino)-1-deoxy-D-ribulose 5-phosphate <=> Indoleglycerol phosphate + CO2 + H2O (R03508, EC 4.1.1.48). Catalysed by indole-3-glycerol phosphate synthase: 123195488, 123216658.
Step 5: Indoleglycerol phosphate => L-Tryptophan. L-Serine + Indoleglycerol phosphate <=> L-Tryptophan + D-Glyceraldehyde 3-phosphate + H2O (R02722, EC 4.2.1.20). Catalysed by tryptophan synthase alpha chain: 123211408, 123211410; tryptophan synthase beta chain: 123192740, 123202149; tryptophan synthase beta chain: 123224704.

## Ornithine biosynthesis, glutamate => ornithine (module M00028, complete in this genome)
Step 1: L-Glutamate => N-Acetyl-L-glutamate. Acetyl-CoA + L-Glutamate <=> CoA + N-Acetyl-L-glutamate (R00259, EC 2.3.1.1). Catalysed by glutamate N-acetyltransferase / amino-acid N-acetyltransferase: 123202011; amino-acid N-acetyltransferase: 123198518, 123217235.
Step 2: N-Acetyl-L-glutamate => N-Acetyl-L-glutamate 5-phosphate. ATP + N-Acetyl-L-glutamate <=> ADP + N-Acetyl-L-glutamate 5-phosphate (R02649, EC 2.7.2.8). Catalysed by acetylglutamate kinase: 123210549.
Step 3: N-Acetyl-L-glutamate 5-phosphate => N-Acetyl-L-glutamate 5-semialdehyde. N-Acetyl-L-glutamate 5-semialdehyde + Orthophosphate + NADP+ <=> N-Acetyl-L-glutamate 5-phosphate + NADPH + H+ (R03443, EC 1.2.1.38). Catalysed by N-acetyl-gamma-glutamyl-phosphate reductase: 123214728, 123227440.
Step 4: N-Acetyl-L-glutamate 5-semialdehyde => N-Acetylornithine. N-Acetylornithine + 2-Oxoglutarate <=> N-Acetyl-L-glutamate 5-semialdehyde + L-Glutamate (R02283, EC 2.6.1.11). Catalysed by acetylornithine aminotransferase: 123198129.
Step 5: N-Acetylornithine => L-Ornithine. N-Acetylornithine + H2O <=> Acetate + L-Ornithine (R00669, EC 3.5.1.14, 3.5.1.16). Catalysed by acetylornithine deacetylase: 123196107, 123196419, 123224133; aminoacylase: 123203623, 123206126, 123213983. Alternatively: N-Acetylornithine + L-Glutamate <=> L-Ornithine + N-Acetyl-L-glutamate (R02282, EC 2.3.1.35). Catalysed by glutamate N-acetyltransferase / amino-acid N-acetyltransferase: 123202011.

## Glycolysis, core module involving three-carbon compounds (module M00002, complete in this genome)
Step 1: Glycerone phosphate <=> D-Glyceraldehyde 3-phosphate. D-Glyceraldehyde 3-phosphate <=> Glycerone phosphate (R01015, EC 5.3.1.1). Catalysed by triosephosphate isomerase (TIM): 123193329, 123200137, 123207886, 123208947, 123214851, 123226137, 123226961, 123226967.
Step 2: D-Glyceraldehyde 3-phosphate <=> 3-Phospho-D-glyceroyl phosphate. D-Glyceraldehyde 3-phosphate + Orthophosphate + NAD+ <=> 3-Phospho-D-glyceroyl phosphate + NADH + H+ (R01061, EC 1.2.1.12). Catalysed by glyceraldehyde 3-phosphate dehydrogenase (phosphorylating): 123195954, 123198375, 123211241, 123211242, 123213012, 123217252, 123222891, 123226487.
Step 3: 3-Phospho-D-glyceroyl phosphate <=> 3-Phospho-D-glycerate. ATP + 3-Phospho-D-glycerate <=> ADP + 3-Phospho-D-glyceroyl phosphate (R01512, EC 2.7.2.3). Catalysed by phosphoglycerate kinase: 123197867, 123198074, 123201535, 123224934, 123225891.
Step 4: 3-Phospho-D-glycerate <=> 2-Phospho-D-glycerate. 2-Phospho-D-glycerate <=> 3-Phospho-D-glycerate (R01518, EC 5.4.2.11, 5.4.2.12). Catalysed by 2,3-bisphosphoglycerate-dependent phosphoglycerate mutase: 123203772, 123229484; 2,3-bisphosphoglycerate-independent phosphoglycerate mutase: 123202351, 123224066; 2,3-bisphosphoglycerate-dependent phosphoglycerate mutase: 123199074, 123203592.
Step 5: 2-Phospho-D-glycerate <=> Phosphoenolpyruvate. 2-Phospho-D-glycerate <=> Phosphoenolpyruvate + H2O (R00658, EC 4.2.1.11). Catalysed by enolase 1/2/3: 123196119, 123197899, 123198864, 123202319, 123203890, 123227508.
Step 6: Phosphoenolpyruvate => Pyruvate. ATP + Pyruvate <=> ADP + Phosphoenolpyruvate (R00200, EC 2.7.1.40). Catalysed by pyruvate kinase: 123197276, 123198147, 123202065, 123208767, 123211308, 123211762, 123214455, 123216882, 123220294, 123221317, 123224896, 123225921, 123225940, 123227046, 123227607.

## Pentose phosphate pathway, non-oxidative phase, fructose-6P => ribose-5P (module M00007, complete in this genome)
Step 1: D-Fructose 6-phosphate + D-Glyceraldehyde 3-phosphate <=> D-Erythrose 4-phosphate + D-Xylulose 5-phosphate (R01067, EC 2.2.1.1). Catalysed by transketolase: 123216580, 123223822.
Step 2: D-Erythrose 4-phosphate + D-Fructose 6-phosphate <=> Sedoheptulose 7-phosphate + D-Glyceraldehyde 3-phosphate. Sedoheptulose 7-phosphate + D-Glyceraldehyde 3-phosphate <=> D-Erythrose 4-phosphate + D-Fructose 6-phosphate (R08575, EC 2.2.1.2). Catalysed by transaldolase: 123193395, 123211445, 123213705.
Step 3: Sedoheptulose 7-phosphate + D-Glyceraldehyde 3-phosphate <=> D-Ribose 5-phosphate + D-Xylulose 5-phosphate (R01641, EC 2.2.1.1). Catalysed by transketolase: 123216580, 123223822.
Step 4: D-Xylulose 5-phosphate <=> D-Ribulose 5-phosphate. D-Ribulose 5-phosphate <=> D-Xylulose 5-phosphate (R01529, EC 5.1.3.1). Catalysed by ribulose-phosphate 3-epimerase: 123195511, 123204223, 123211914, 123222789.
Step 5: D-Ribulose 5-phosphate <=> D-Ribose 5-phosphate. D-Ribose 5-phosphate <=> D-Ribulose 5-phosphate (R01056, EC 5.3.1.6). Catalysed by ribose 5-phosphate isomerase A: 123206310, 123209221, 123214759, 123216274, 123220714, 123227170.

## Citrate cycle, first carbon oxidation, oxaloacetate => 2-oxoglutarate (module M00010, complete in this genome)
Step 1: Oxaloacetate + Acetyl-CoA => Citrate. Citrate + CoA <=> Acetyl-CoA + H2O + Oxaloacetate (R00351, EC 2.3.3.1). Catalysed by citrate synthase: 123195551, 123195945.
Step 2: Citrate => Isocitrate. Citrate <=> cis-Aconitate + H2O (R01325, EC 4.2.1.3). Catalysed by aconitate hydratase: 123196109, 123199370, 123202036, 123222890, 123225100. Then: Isocitrate <=> cis-Aconitate + H2O (R01900, EC 4.2.1.3). Catalysed by aconitate hydratase: 123196109, 123199370, 123202036, 123222890, 123225100. Alternatively: Citrate <=> Isocitrate (R01324, EC 4.2.1.3). Catalysed by aconitate hydratase: 123196109, 123199370, 123202036, 123222890, 123225100.
Step 3: Isocitrate => 2-Oxoglutarate. Isocitrate + NADP+ <=> Oxalosuccinate + NADPH + H+ (R01899, EC 1.1.1.42). Catalysed by isocitrate dehydrogenase: 123196379, 123197283, 123197920, 123222449. Then: Oxalosuccinate <=> 2-Oxoglutarate + CO2 (R00268, EC 1.1.1.42). Catalysed by isocitrate dehydrogenase: 123196379, 123197283, 123197920, 123222449. Alternatively: Isocitrate + NADP+ <=> 2-Oxoglutarate + CO2 + NADPH + H+ (R00267, EC 1.1.1.42). Catalysed by isocitrate dehydrogenase: 123196379, 123197283, 123197920, 123222449. Alternatively: Isocitrate + NAD+ <=> 2-Oxoglutarate + CO2 + NADH + H+ (R00709, EC 1.1.1.41). Catalysed by isocitrate dehydrogenase (NAD+): 123192420, 123193933, 123199409, 123201897.

## Phenylalanine biosynthesis, chorismate => arogenate => phenylalanine (module M00910, complete in this genome)
Step 1: Chorismate <=> Prephenate (R01715, EC 5.4.99.5). Catalysed by chorismate mutase: 123193918, 123198262, 123200415, 123206919, 123224881.
Step 2: Prephenate => L-Arogenate. Oxaloacetate + L-Arogenate <=> L-Aspartate + Prephenate (R01731, EC 2.6.1.78). Catalysed by bifunctional aspartate aminotransferase and glutamate/aspartate-prephenate aminotransferase: 123199312, 123229657. Alternatively: L-Arogenate + 2-Oxoglutarate <=> Prephenate + L-Glutamate (R07276, EC 2.6.1.79). Catalysed by bifunctional aspartate aminotransferase and glutamate/aspartate-prephenate aminotransferase: 123199312, 123229657.
Step 3: L-Arogenate => L-Phenylalanine. L-Arogenate <=> L-Phenylalanine + H2O + CO2 (R00691, EC 4.2.1.51, 4.2.1.91). Catalysed by arogenate/prephenate dehydratase: 123193215, 123198689, 123209372, 123217984, 123223924, 123225099.

## Serine biosynthesis, glycerate-3P => serine (module M00020, complete in this genome)
Step 1: 3-Phospho-D-glycerate <=> 3-Phosphonooxypyruvate. 3-Phospho-D-glycerate + NAD+ <=> 3-Phosphonooxypyruvate + NADH + H+ (R01513, EC 1.1.1.95). Catalysed by D-3-phosphoglycerate dehydrogenase / 2-oxoglutarate reductase: 123206641, 123211725, 123212434, 123212995, 123218621, 123227624, 123229333.
Step 2: 3-Phosphonooxypyruvate <=> O-Phospho-L-serine. O-Phospho-L-serine + 2-Oxoglutarate <=> 3-Phosphonooxypyruvate + L-Glutamate (R04173, EC 2.6.1.52). Catalysed by phosphoserine aminotransferase: 123192448, 123199361.
Step 3: O-Phospho-L-serine => L-Serine. O-Phospho-L-serine + H2O <=> L-Serine + Orthophosphate (R00582, EC 3.1.3.3). Catalysed by phosphoserine phosphatase: 123196583, 123204528.

## Proline biosynthesis, glutamate => proline (module M00015, complete in this genome)
Step 1: L-Glutamate => L-Glutamyl 5-phosphate. ATP + L-Glutamate <=> ADP + L-Glutamyl 5-phosphate (R00239, EC 2.7.2.11). Catalysed by delta-1-pyrroline-5-carboxylate synthetase: 123201597, 123221474, 123227551.
Step 2: L-Glutamyl 5-phosphate => L-Glutamate 5-semialdehyde. L-Glutamate 5-semialdehyde + Orthophosphate + NADP+ <=> L-Glutamyl 5-phosphate + NADPH + H+ (R03313, EC 1.2.1.41). Catalysed by delta-1-pyrroline-5-carboxylate synthetase: 123201597, 123221474, 123227551.
Step 3: L-Glutamate 5-semialdehyde => (S)-1-Pyrroline-5-carboxylate. L-Glutamate 5-semialdehyde <=> (S)-1-Pyrroline-5-carboxylate + H2O (R03314). Non-enzymatic.
Step 4: (S)-1-Pyrroline-5-carboxylate => L-Proline. L-Proline + NADP+ <=> (S)-1-Pyrroline-5-carboxylate + NADPH + H+ (R01251, EC 1.5.1.2). Catalysed by pyrroline-5-carboxylate reductase: 123201571.

## Arginine biosynthesis, ornithine => arginine (module M00844, complete in this genome)
Step 1: Carbamoyl phosphate + L-Ornithine => L-Citrulline. Carbamoyl phosphate + L-Ornithine <=> Orthophosphate + L-Citrulline (R01398, EC 2.1.3.3). Catalysed by ornithine carbamoyltransferase: 123203479, 123228564.
Step 2: L-Citrulline + L-Aspartate => N-(L-Arginino)succinate. ATP + L-Citrulline + L-Aspartate <=> AMP + Diphosphate + N-(L-Arginino)succinate (R01954, EC 6.3.4.5). Catalysed by argininosuccinate synthase: 123212089.
Step 3: N-(L-Arginino)succinate => L-Arginine + Fumarate. N-(L-Arginino)succinate <=> Fumarate + L-Arginine (R01086, EC 4.3.2.1). Catalysed by argininosuccinate lyase: 123203644.

## Cysteine biosynthesis, serine => cysteine (module M00021, complete in this genome)
Step 1: L-Serine => O-Acetyl-L-serine. L-Serine + Acetyl-CoA <=> O-Acetyl-L-serine + CoA (R00586, EC 2.3.1.30). Catalysed by serine O-acetyltransferase: 123192433, 123193648, 123198713, 123200806, 123202498, 123206866, 123207646, 123219482.
Step 2: O-Acetyl-L-serine + Hydrogen sulfide => L-Cysteine. O-Acetyl-L-serine + Hydrogen sulfide <=> L-Cysteine + Acetate (R00897, EC 2.5.1.47). Catalysed by cysteine synthase: 123196160, 123209275, 123209701, 123209995, 123210168, 123210186, 123211640, 123211830, 123220821, 123221371, 123221372; L-3-cyanoalanine synthase/ cysteine synthase: 123217493.

## Methionine biosynthesis, aspartate => homoserine => methionine (module M00017, partly present)
Step 1: L-Aspartate => 4-Phospho-L-aspartate. Reaction R00480 (123195412, 123202576, 123229803), as in step 1 of module M00527.
Step 2: 4-Phospho-L-aspartate => L-Aspartate 4-semialdehyde. Reaction R02291 (123215519, 123215694), as in step 2 of module M00527.
Step 3: L-Aspartate 4-semialdehyde => L-Homoserine. L-Homoserine + NAD+ <=> L-Aspartate 4-semialdehyde + NADH + H+ (R01773, EC 1.1.1.3). Catalysed by bifunctional aspartokinase / homoserine dehydrogenase 1: 123202576, 123229803. Alternatively: L-Homoserine + NADP+ <=> L-Aspartate 4-semialdehyde + NADPH + H+ (R01775, EC 1.1.1.3). Catalysed by bifunctional aspartokinase / homoserine dehydrogenase 1: 123202576, 123229803.
Step 4: L-Homoserine => O-Succinyl-L-homoserine. Reaction R01777. No gene is listed for this step.
Step 5: O-Succinyl-L-homoserine => L-Cystathionine. O-Succinyl-L-homoserine + L-Cysteine <=> L-Cystathionine + Succinate (R03260, EC 2.5.1.48). Catalysed by cystathionine gamma-synthase: 123197605.
Step 6: From the product of step 3: L-Homoserine => O-Phospho-L-homoserine. Reaction R01771. No gene is listed for this step.
Step 7: O-Phospho-L-homoserine => L-Cystathionine. O-Phospho-L-homoserine + L-Cysteine <=> L-Cystathionine + Orthophosphate (R13363, EC 2.5.1.160). Catalysed by plant cystathionine gamma-synthase: 123197605.
Step 8: L-Cystathionine => L-Homocysteine. L-Cystathionine + H2O <=> L-Homocysteine + Ammonia + Pyruvate (R01286, EC 4.4.1.13). Catalysed by cysteine-S-conjugate beta-lyase: 123208269, 123220959.
Step 9: L-Homocysteine => L-Methionine. 5-Methyltetrahydropteroyltri-L-glutamate + L-Homocysteine <=> Tetrahydropteroyltri-L-glutamate + L-Methionine (R04405, EC 2.1.1.14). Catalysed by 5-methyltetrahydropteroyltriglutamate--homocysteine methyltransferase: 123208937, 123209441, 123221112, 123226485.

## Phenylalanine biosynthesis, chorismate => phenylpyruvate => phenylalanine (module M00024, partly present)
Step 1: Chorismate => Prephenate. Reaction R01715 (123193918, 123198262, 123200415, 123206919, 123224881), as in step 1 of module M00910.
Step 2: Prephenate => Phenylpyruvate. Prephenate <=> Phenylpyruvate + H2O + CO2 (R01373, EC 4.2.1.51, 4.2.1.91). Catalysed by arogenate/prephenate dehydratase: 123193215, 123198689, 123209372, 123217984, 123223924, 123225099.
Step 3: Phenylpyruvate => L-Phenylalanine. L-Phenylalanine + 2-Oxoglutarate <=> Phenylpyruvate + L-Glutamate (R00694, EC 2.6.1.1, 2.6.1.9). Catalysed by aspartate aminotransferase, chloroplastic: 123194583; histidinol-phosphate aminotransferase: 123209468, 123224678; aspartate aminotransferase, cytoplasmic: 123194656, 123194659, 123195032; aspartate aminotransferase, mitochondrial: 123195546, 123229740; bifunctional aspartate aminotransferase and glutamate/aspartate-prephenate aminotransferase: 123199312, 123229657.

## Isoleucine biosynthesis, pyruvate => 2-oxobutanoate (module M00535, partly present)
Step 1: Pyruvate => (R)-2-Methylmalate. Reaction R07399. No gene is listed for this step.
Step 2: (R)-2-Methylmalate => 2-Methylmaleate. (R)-2-Methylmalate <=> 2-Methylmaleate + H2O (R03896, EC 4.2.1.35). Catalysed by 3-isopropylmalate/(R)-2-methylmalate dehydratase large subunit: 123193575, 123220208; 3-isopropylmalate/(R)-2-methylmalate dehydratase small subunit: 123199418, 123212056.
Step 3: 2-Methylmaleate => D-erythro-3-Methylmalate. 2-Methylmaleate + H2O <=> D-erythro-3-Methylmalate (R03898, EC 4.2.1.35). Catalysed by 3-isopropylmalate/(R)-2-methylmalate dehydratase large subunit: 123193575, 123220208; 3-isopropylmalate/(R)-2-methylmalate dehydratase small subunit: 123199418, 123212056.
Step 4: D-erythro-3-Methylmalate => 2-Oxobutanoate. 2-Oxobutanoate + CO2 + NADH + H+ <=> D-erythro-3-Methylmalate + NAD+ (R00994, EC 1.1.1.85). Catalysed by 3-isopropylmalate dehydrogenase: 123212588.

## Further reactions
- N-Acetyl-L-citrulline => L-Citrulline. N-Acetyl-L-citrulline + H2O <=> Acetate + L-Citrulline (R09107, EC 3.5.1.16). Catalysed by acetylornithine deacetylase: 123196107, 123196419, 123224133.
- L-Threonine => 2-Oxobutanoate. L-Threonine <=> 2-Oxobutanoate + Ammonia (R00996, EC 4.3.1.19). Catalysed by threonine dehydratase: 123223288.
- L-Methionine => S-Adenosyl-L-methionine. Orthophosphate + Diphosphate + S-Adenosyl-L-methionine <=> ATP + L-Methionine + H2O (R00177, EC 2.5.1.6). Catalysed by S-adenosylmethionine synthetase: 123201497, 123203161, 123208837, 123209451, 123216897, 123221239, 123221643, 123223787.
- L-Arginine => L-Ornithine + Urea. L-Arginine + H2O <=> L-Ornithine + Urea (R00551, EC 3.5.3.1). Catalysed by arginase: 123222446.
- O-Phospho-L-homoserine => L-Threonine. O-Phospho-L-homoserine + H2O <=> L-Threonine + Orthophosphate (R01466, EC 4.2.3.1). Catalysed by threonine synthase: 123201059, 123211337, 123218012.
- D-Fructose 6-phosphate <=> D-Fructose 1,6-bisphosphate. ATP + D-Fructose 6-phosphate <=> ADP + D-Fructose 1,6-bisphosphate (R00756, EC 2.7.1.11). Catalysed by 6-phosphofructokinase 1: 123194407, 123194613, 123199805, 123200109, 123200527, 123205919, 123218827, 123219443, 123225861, 123227968.
- D-Fructose 1,6-bisphosphate <=> D-Glyceraldehyde 3-phosphate. D-Fructose 1,6-bisphosphate <=> Glycerone phosphate + D-Glyceraldehyde 3-phosphate (R01068, EC 4.1.2.13). Catalysed by fructose-bisphosphate aldolase, class I: 123201998, 123212986, 123214442, 123214782, 123221363, 123228150, 123228420.
- 3-(4-Hydroxyphenyl)pyruvate => L-Tyrosine. L-Tyrosine + 2-Oxoglutarate <=> 3-(4-Hydroxyphenyl)pyruvate + L-Glutamate (R00734, EC 2.6.1.1, 2.6.1.9). Catalysed by aspartate aminotransferase, chloroplastic: 123194583; histidinol-phosphate aminotransferase: 123209468, 123224678; aspartate aminotransferase, cytoplasmic: 123194656, 123194659, 123195032; aspartate aminotransferase, mitochondrial: 123195546, 123229740; bifunctional aspartate aminotransferase and glutamate/aspartate-prephenate aminotransferase: 123199312, 123229657.
- L-Arogenate => L-Tyrosine. L-Arogenate + NADP+ <=> L-Tyrosine + CO2 + NADPH + H+ (R00733, EC 1.3.1.78). Catalysed by arogenate dehydrogenase (NADP+), plant: 123227930.
- D-Ribose 5-phosphate => 5-Phospho-alpha-D-ribose 1-diphosphate. ATP + D-Ribose 5-phosphate <=> AMP + 5-Phospho-alpha-D-ribose 1-diphosphate (R01049, EC 2.7.6.1). Catalysed by ribose-phosphate pyrophosphokinase: 123217006, 123222419, 123225877.
- 3-Methyl-2-oxobutanoic acid => alpha-Isopropylmalate. alpha-Isopropylmalate + CoA <=> Acetyl-CoA + 3-Methyl-2-oxobutanoic acid + H2O (R01213, EC 2.3.3.13). Catalysed by 2-isopropylmalate synthase: 123196714, 123205722, 123207693, 123221270.
- alpha-Isopropylmalate => (2R,3S)-3-Isopropylmalate. (2R,3S)-3-Isopropylmalate <=> alpha-Isopropylmalate (R10170, EC 4.2.1.33). Catalysed by 3-isopropylmalate/(R)-2-methylmalate dehydratase large subunit: 123193575, 123220208; 3-isopropylmalate/(R)-2-methylmalate dehydratase small subunit: 123199418, 123212056.
- (2R,3S)-3-Isopropylmalate => 4-Methyl-2-oxopentanoate. (2R,3S)-3-Isopropylmalate + NAD+ <=> 4-Methyl-2-oxopentanoate + CO2 + NADH + H+ (R10052, EC 1.1.1.85). Catalysed by 3-isopropylmalate dehydrogenase: 123212588.
- L-Aspartate <=> Oxaloacetate. L-Aspartate + 2-Oxoglutarate <=> Oxaloacetate + L-Glutamate (R00355, EC 2.6.1.1). Catalysed by aspartate aminotransferase, chloroplastic: 123194583; aspartate aminotransferase, cytoplasmic: 123194656, 123194659, 123195032; aspartate aminotransferase, mitochondrial: 123195546, 123229740.
- L-Aspartate => L-Asparagine. ATP + L-Aspartate + L-Glutamine + H2O <=> AMP + Diphosphate + L-Asparagine + L-Glutamate (R00578, EC 6.3.5.4). Catalysed by asparagine synthase (glutamine-hydrolysing): 123209826, 123221672, 123225284.
- L-Glutamate => L-Glutamine. ATP + L-Glutamate + Ammonia <=> ADP + Orthophosphate + L-Glutamine (R00253, EC 6.3.1.2). Catalysed by glutamine synthetase: 123197930, 123205754, 123209972, 123226486.
- L-Threonine <=> Glycine. L-Threonine <=> Glycine + Acetaldehyde (R00751, EC 4.1.2.48). Catalysed by threonine aldolase: 123196721, 123209317, 123220380.
- Glycine <=> L-Serine. 5,10-Methylenetetrahydrofolate + Glycine + H2O <=> Tetrahydrofolate + L-Serine (R00945, EC 2.1.2.1). Catalysed by glycine hydroxymethyltransferase: 123193278, 123194721, 123202711, 123212004, 123214422, 123221263, 123228584, 123229348.
- L-Serine => Pyruvate. L-Serine <=> Pyruvate + Ammonia (R00220, EC 4.3.1.19). Catalysed by threonine dehydratase: 123223288.
- 2-Oxoglutarate <=> L-Glutamate. L-Alanine + 2-Oxoglutarate <=> Pyruvate + L-Glutamate (R00258, EC 2.6.1.2). Catalysed by alanine transaminase: 123211957, 123219413; glutamate--glyoxylate aminotransferase: 123214620, 123217376.
- (S)-1-Pyrroline-5-carboxylate => L-Proline. L-Proline + NAD+ <=> (S)-1-Pyrroline-5-carboxylate + NADH + H+ (R01248, EC 1.5.1.2). Catalysed by pyrroline-5-carboxylate reductase: 123201571.
- O-Phospho-L-serine => L-Cysteine. O-Phospho-L-serine + Hydrogen sulfide <=> L-Cysteine + Orthophosphate (R07274, EC 2.5.1.47). Catalysed by cysteine synthase: 123196160, 123209275, 123209701, 123209995, 123210168, 123210186, 123211640, 123211830, 123220821, 123221371, 123221372.
- O-Acetyl-L-serine => S-Sulfo-L-cysteine. O-Acetyl-L-serine + Thiosulfate <=> S-Sulfo-L-cysteine + Acetate (R03132, EC 2.5.1.144). Catalysed by S-sulfo-L-cysteine synthase (O-acetyl-L-serine-dependent): 123220101.
- L-Histidinol => L-Histidine. L-Histidinol + 2 NAD+ + H2O <=> L-Histidine + 2 NADH + 2 H+ (R01158, EC 1.1.1.23). Catalysed by histidinol dehydrogenase: 123205295, 123205297, 123205315, 123205341, 123218024, 123227082, 123227126.
- L-Leucine <=> 4-Methyl-2-oxopentanoate. L-Leucine + 2-Oxoglutarate <=> 4-Methyl-2-oxopentanoate + L-Glutamate (R01090, EC 2.6.1.42). Catalysed by branched-chain amino acid aminotransferase: 123199604, 123202748, 123206193, 123213171, 123228857, 123228908, 123229222.

## Other genes on the map
- 123198124: LOW QUALITY PROTEIN: glutamate synthase 1 [NADH], chloroplastic [K00264; EC 1.4.1.14]
- 123206665: glutamate synthase 1 [NADH], chloroplastic-like [K00264; EC 1.4.1.14]
- 123226207: glutamate synthase 1 [NADH], chloroplastic-like [K00264; EC 1.4.1.14]

## Modules complete in this genome
- Lysine biosynthesis, DAP aminotransferase pathway, aspartate => lysine (M00527)
- Valine/isoleucine biosynthesis, pyruvate => valine / 2-oxobutanoate => isoleucine (M00019)
- Serine biosynthesis, glycerate-3P => serine (M00020)
- Cysteine biosynthesis, serine => cysteine (M00021)
- Shikimate pathway, phosphoenolpyruvate + erythrose-4P => chorismate (M00022)
- Tryptophan biosynthesis, chorismate => tryptophan (M00023)
- Histidine biosynthesis, PRPP => histidine (M00026)
- Ornithine biosynthesis, glutamate => ornithine (M00028)
- Tyrosine biosynthesis, chorismate => arogenate => tyrosine (M00040)
- Citrate cycle, first carbon oxidation, oxaloacetate => 2-oxoglutarate (M00010)
- Glycolysis, core module involving three-carbon compounds (M00002)
- PRPP biosynthesis, ribose-5P => PRPP (M00005)
- Pentose phosphate pathway, non-oxidative phase, fructose-6P => ribose-5P (M00007)
- Proline biosynthesis, glutamate => proline (M00015)
- Isoleucine biosynthesis, threonine => 2-oxobutanoate => isoleucine (M00570)
- Leucine biosynthesis, 2-oxoisovalerate => 2-oxoisocaproate (M00432)
- Arginine biosynthesis, ornithine => arginine (M00844)
- Phenylalanine biosynthesis, chorismate => arogenate => phenylalanine (M00910)
